SRR9206088.asm1 (Gibbons-Lab/2021_microbiome_course_data): Glyoxylate and dicarboxylate metabolism
Organism: an organism or community that the file does not name
4 reactions and 4 genes.
The model file names no subsystems; reactions are grouped by the subsystem or pathway that their identifiers have in BiGG, VMH, KEGG or MetaCyc, so a group may be only a fragment of its pathway.

1. 2-dehydro-3-deoxy-phosphogluconate aldolase (DDPGA), EC 4.1.3.16, 4.1.3.42
   4 Hydroxy 2 oxoglutarate <=> Glyoxylate + Pyruvate  (cytosol)
   Genes: k141_44_101 and k141_44_39
   Rhea 18169, 18170; KEGG R00470; MetaNetX MNXR97219

2. Glyoxylate oxidase (GLXO1)
   Glyoxylate + H2O + NAD+ => 2 H+ + NADH + Oxalate  (cytosol)
   Genes: k141_36_227
   MetaNetX MNXR100304

3. Glycolate oxidase (GLYCTO1), EC 1.1.3.15
   Glycolate + O2 => Glyoxylate + Hydrogen peroxide  (cytosol)
   Rhea 25311, 25312; KEGG R00475; MetaNetX MNXR100338

4. (3R)-3-Hydroxybutanoyl-CoA hydro-lyase (HBCHLR), EC 4.2.1.55
   (R)-3-Hydroxybutyryl-CoA <=> Crotonoyl-CoA + H2O  (cytosol)
   Genes: k141_33_32
   MetaNetX MNXR94890